Pathway: Aminobenzoate degradation - Helicobacter pylori B8
KEGG pathway hpl00627
Organism: Helicobacter pylori B8 (Prokaryotes > Bacteria > Campylobacterota > Helicobacter)
Genes are placed on KEGG's reference pathway by orthology. The organism may not use every step.
Class: Metabolism > Xenobiotics biodegradation and metabolism

Reactions:
- Phenol => 4-Hydroxybenzoate. 4-Hydroxybenzoate <=> Phenol + CO2 (R01238, EC 4.1.1.61). Catalysed by flavin prenyltransferase: ubiD1 (HPB8_54).
- Benzamide => Benzoate. Benzamide + H2O <=> Benzoate + Ammonia (R05590, EC 3.5.1.4). Catalysed by amidase: aimE3 (HPB8_1268).
